One subsystem of EMBL GEMs Moraxella catarrhalis BBH18, a genome-scale metabolic model of Moraxella catarrhalis BBH18: 22 reactions and 14 genes.
The model file names no subsystems; reactions are grouped by the subsystem or pathway that their identifiers have in BiGG, VMH, KEGG or MetaCyc, so a group may be only a fragment of its pathway.

1. Arabinose-5-phosphate isomerase, EC 5.3.1.13
   D-Ribulose 5-phosphate <-> D-Arabinose 5-phosphate  (cytosol)
   Genes: WP_041786687.1

2. N-acetylmuramate 6-phosphate hydrolase, EC 4.2.1.126
   N-acetylmuramate 6-phosphate + H2O -> N-Acetyl-D-glucosamine 6-phosphate + D-Lactate  (cytosol)

3. Alcohol dehydrogenase (methanol), EC 1.1.1.244
   Methanol + NAD+ <-> Formaldehyde + H+ + NADH  (cytosol)
   Genes: WP_013108127.1

4. Alcohol dehydrogenase (glycerol), EC 1.1.1.72
   D-Glyceraldehyde + H+ + NADH <-> Glycerol + NAD+  (cytosol)
   Genes: WP_003663311.1

5. Acetyl-CoA:butyrate-CoA transferase, EC 2.8.3.8
   Acetyl-CoA + Butyrate (n-C4:0) -> Acetate + Butanoyl-CoA  (cytosol)

6. 3,5-cyclic-nucleotide phosphodiesterase
   H2O + Cyclic diguanosine monophosphate -> H+ + 5-Phosphoguanylyl(3->5)guanosine  (cytosol)
   Genes: WP_003672356.1

7. 2,4-dihydroxyhept-2-ene-1,7-dioic acid aldolase, EC 4.1.2.52
   2,4-Dihydroxyhept-2-enedioate -> Pyruvate + Succinic semialdehyde  (cytosol)

8. Methylisocitrate lyase, EC 4.1.3.30
   Methylisocitrate <-> Pyruvate + Succinate  (cytosol)

9. Propanoyl-CoA: succinate CoA-transferase, EC 2.8.3.1
   Propanoyl-CoA + Succinate -> Propionate (n-C3:0) + Succinyl-CoA  (cytosol)
   Genes: WP_013107821.1

10. Acetate-CoA ligase (ADP-forming), EC 6.2.1.13
   ATP + CoA + Propionate (n-C3:0) -> ADP + Phosphate + Propanoyl-CoA  (cytosol)

11. 2-methylcitrate synthase, EC 2.3.3.5
   H2O + Oxaloacetate + Propanoyl-CoA -> 2-Methylcitrate + CoA + H+  (cytosol)

12. 2-methylcitrate dehydratase, EC 4.2.1.79
   2-Methylcitrate -> Cis-2-Methylaconitate + H2O  (cytosol)

13. 2-methylisocitrate dehydratase, EC 4.2.1.99
   Cis-2-Methylaconitate + H2O <-> Methylisocitrate  (cytosol)
   Genes: WP_003665285.1

14. Pyruvate synthase
   2-Oxobutanoate + CoA + Ferredoxin (oxidized form 4:2) <-> CO2 + H+ + Propanoyl-CoA + Ferredoxin (reduced form 4:2)  (cytosol)

15. Phosphate acetyltransferase, EC 2.3.1.8
   Phosphate + Propanoyl-CoA -> CoA + Propanoyl phosphate  (cytosol)
   Genes: WP_003658487.1

16. Propionate kinase, EC 2.7.2.15
   ADP + Propanoyl phosphate <-> ATP + Propionate (n-C3:0)  (cytosol)
   Genes: WP_013108132.1

17. Glycerol-3-phosphate dehydrogenase (NADP), EC 1.1.1.94
   Glycerol 3-phosphate + NADP+ <-> Dihydroxyacetone phosphate + H+ + NADPH  (cytosol)
   Genes: DQN50_RS04070

18. Hydroxypyruvate reductase (NADH), EC 1.1.1.81
   H+ + Hydroxypyruvate + NADH -> (R)-Glycerate + NAD+  (cytosol)
   Genes: DQN50_RS07165

19. Phosphoglycolate phosphatase, EC 3.1.3.18
   2-Phosphoglycolate + H2O -> Glycolate + Phosphate  (cytosol)
   Genes: WP_013107722.1

20. Phosphomannomutase, EC 5.4.2.8
   D-Mannose 1-phosphate <-> D-Mannose 6-phosphate  (cytosol)
   Genes: WP_013108261.1

21. Mannose-6-phosphate isomerase, EC 5.3.1.8
   D-Mannose 6-phosphate <-> D-Fructose 6-phosphate  (cytosol)
   Genes: WP_041786706.1

22. UDPglucose 4-epimerase, EC 5.1.3.2
   UDPglucose <-> UDPgalactose  (cytosol)
   Genes: WP_003673411.1

Subsystem: Alternate Carbon Metabolism